One subsystem of Path2Models BMID000000140594, a genome-scale metabolic model of Mycobacterium sp. (strain JDM601): 1 reaction and 1 gene.
The model assigns no subsystems; reactions are grouped by the KEGG pathway of their KEGG reaction, so a group may be only a fragment of its pathway. Arrows are two-way because the pipeline did not curate directions.

- H(+) + beta-D-glucose 6-phosphate(2-) + ADP <=> ATP + D-glucopyranose in the intracellular. ATP:D-glucose 6-phosphotransferase (EC 2.7.1.1, 2.7.1.2), encoded by JDM601_0673.

Subsystem: Butirosin and neomycin biosynthesis